Model Exported from COBRA Toolbox (emilpaulitz/PCM): MetaCyc:methylerythritol phosphate pathway I
Organism: an organism or community that the file does not name
6 reactions and 10 genes.

1. isopentenyl-diphosphate Delta3-Delta2-isomerase, EC 5.3.3.2
   [PR0101] Isopentenyl_diphosphate <=> Dimethylallyl_diphosphate  (chloroplast)
   Genes: lcl_NC_050101.1_prot_XP_008649644.1_3546 or lcl_NC_050102.1_prot_NP_001105037.1_3548 or lcl_NC_050103.1_prot_NP_001183828.1_2107

2. 1-deoxy-D-xylulose-5-phosphate_isomeroreductase, EC 1.1.1.267
   NADP+ + 2-C-Methyl-D-erythritol_4-phosphate <=> NADPH + H+, proton + 1-Deoxy-D-xylulose_5-phosphate  (chloroplast)
   Genes: lcl_NC_050098.1_prot_NP_001105139.1_1041

3. 1-deoxy-D-xylulose-5-phosphate_synthase, EC 2.2.1.7
   Pyruvate + H+, proton + Glyceraldehyde 3-phosphate => CO2, carbon dioxide + 1-Deoxy-D-xylulose_5-phosphate  (chloroplast)
   Genes: LOC606430 or lcl_NC_050101.1_prot_NP_001157805.1_3504

4. 2-C-methyl-D-erythritol 4-phosphate cytidylyltransferase, EC 2.7.7.60
   Cytidine triphosphate + H+, proton + 2-C-Methyl-D-erythritol_4-phosphate <=> Diphosphate, Pyrophosphate + 4-Cytidine_5-diphospho-2-C-methyl-D-erythritol  (chloroplast)

5. CDP-ME_kinase, EC 2.7.1.148
   Adenosine 5-triphosphate + 4-Cytidine_5-diphospho-2-C-methyl-D-erythritol => Adenosine 5-diphosphate + H+, proton + 2-Phospho-4-cytidine_5-diphospho-2-C-methyl-D-erythritol  (chloroplast)
   Genes: LOC100282760

6. 2-Phospho-4-(cytidine 5'-diphospho)-2-C-methyl-D-erythritol CMP-lyase (cyclizing), EC 4.6.1.12
   2-Phospho-4-cytidine_5-diphospho-2-C-methyl-D-erythritol => Cytidine 5-monophosphate + 2-C-Methyl-D-erythritol 2 4-cyclodiphosphate  (chloroplast)
   Genes: LOC100276918 or LOC100284320 or lcl_NC_050100.1_prot_NP_001144085.1_5243

Genes: lcl_NC_050101.1_prot_XP_008649644.1_3546, lcl_NC_050102.1_prot_NP_001105037.1_3548, lcl_NC_050103.1_prot_NP_001183828.1_2107, LOC100276918, LOC100284320, lcl_NC_050100.1_prot_NP_001144085.1_5243, LOC606430, lcl_NC_050101.1_prot_NP_001157805.1_3504, lcl_NC_050098.1_prot_NP_001105139.1_1041, LOC100282760